Methionine and cysteine metabolism in Escherichia coli O104 H4 str Ec11 9941
Subsystem of AGORA2 Escherichia coli O104 H4 str Ec11 9941, a genome-scale metabolic model of Escherichia coli O104 H4 str Ec11 9941, version 2.01. It holds 30 reactions and 42 genes.

reaction | equation | compartment | EC | gene rule | PMID
HSST: homoserine O-succinyltransferase | L-homoserine + Succinyl-CoA -> CoA + O-Succinyl-L-homoserine | cytosol | 2.3.1.46 | 1240759.3.2450.peg | -
SHSL1r: O-succinylhomoserine lyase reversible | L-cysteine + O-Succinyl-L-homoserine <-> L-cystathionine + H+ + Succinate | cytosol | 4.2.99.9 | AK817_RS11980 or WP_001297633.1 | -
CYSTL: cystathionine b-lyase | L-cystathionine + H2O -> L-homocysteine + Ammonium + Pyruvate | cytosol | 4.4.1.8 | 1240759.3.1371_18.peg | -
AHC: Adenosylhomocysteinase | S-Adenosyl-L-homocysteine + H2O <-> Adenosine + L-homocysteine | cytosol | 3.3.1.1 | WP_001007142.1 | -
CYSTS: Cystathionine Beta-Synthase | L-homocysteine + L-serine -> L-cystathionine + H2O | cytosol | 4.2.1.22 | 1240759.3.650_5.peg or 1240759.3.657_7.peg | -
METS: Methionine Synthase | 5-Methyltetrahydrofolate + L-homocysteine -> H+ + L-methionine + 5,6,7,8-Tetrahydrofolate | cytosol | 2.1.1.13 | 1240759.3.2457.peg | -
METAT: Methionine Adenosyltransferase | ATP + H2O + L-methionine -> S-Adenosyl-L-methionine + phosphate + Diphosphate | cytosol | 2.5.1.6 | AK817_RS06025 or AK817_RS28040 | -
5MTHCYST: Methyltransferase | 5 Methyltetrahydropteroyltri L glutamate + S-Adenosyl-L-homocysteine + H+ <-> S-Adenosyl-L-methionine + Tetrahydropteroyltri L glutamate | cytosol | 2.1.1.- | AK817_RS11370 or WP_000153961.1 | -
AMETCMT: S-adenosyl-L-methionine:(S)-coclaurine-N-methyltransferase | S-Adenosyl-L-methionine + (S)-Coclaurine <-> S-Adenosyl-L-homocysteine + H+ + (S)-N-Methylcoclaurine | cytosol | - | AK817_RS24160 or WP_001286556.1 | -
AHCYSNS_r: S-adenosylhomocysteine nucleosidase reversible | S-Adenosyl-L-homocysteine + H2O <-> Adenine + S-Ribosyl-L-homocysteine | cytosol | 3.2.2.9 | AK817_RS15865 and AK817_RS15865 | -
RHCCE: S-ribosylhomocysteine cleavage enzyme | S-Ribosyl-L-homocysteine -> 4,5-dihydroxy-2,3-pentanedione + L-homocysteine | cytosol | 4.4.1.21 | WP_001130210.1 or AK817_RS04600 | -
MTHPTGHM: 5 methyltetrahydropteroyltriglutamate homocysteine S methyltransferase | 5 Methyltetrahydropteroyltri L glutamate + L-homocysteine -> L-methionine + Tetrahydropteroyltri L glutamate | cytosol | 2.1.1.14 | 1240759.3.2265_18.peg | -
METGL: methionine g lyase | H2O + L-methionine -> 2-Oxobutanoate + Methanethiol + Ammonium | cytosol | 4.4.1.11 | AK817_RS00535 | -
SHSL4r: O-succinylhomoserine lyase (elimination), reversible | H2O + O-Succinyl-L-homoserine <-> 2-Oxobutanoate + H+ + Ammonium + Succinate | cytosol | 4.2.99.9 | WP_001297633.1 or AK817_RS11980 | -
METML: L-methionine methanethiol-lyase | L-methionine <-> 2-Aminobut-2-enoate + Methanethiol | cytosol | - | AK817_RS00535 | -
METSOXR1r: L-methionine-S-oxide reductase, reversible | L-Methionine Sulfoxide + Reduced thioredoxin <-> H2O + L-methionine + Oxidized thioredoxin | cytosol | 1.8.4.13, 1.8.4.14 | AK817_RS13700 | -
CYSS3r: cysteine synthase (Thiosulfate) | O-Acetyl-L-serine + Reduced thioredoxin + thiosulfate(2-) <-> Acetate + L-cysteine + H+ + Sulfite + Oxidized thioredoxin | cytosol | 2.5.1.47 | AK817_RS03340 | -
CYSDS: Cysteine Desulfhydrase | L-cysteine + H2O -> Hydrogen sulfide + Ammonium + Pyruvate | cytosol | 4.4.1.1 | AK817_RS06855 or WP_001315867.1 | -
CYSS: cysteine synthase | O-Acetyl-L-serine + Hydrogen sulfide -> Acetate + L-cysteine + H+ | cytosol | 2.5.1.47 | 1240759.3.650_5.peg or 1240759.3.657_7.peg | -
CYSTA: Cysteine Transaminase | 2-Oxoglutarate + L-cysteine <-> L-glutamate + 3-mercaptopyruvate | cytosol | 2.6.1.1, 2.6.1.3 | WP_001401666.1 | -
UNK3: 2-keto-4-methylthiobutyrate transamination | 2-keto-4-methylthiobutyrate + L-glutamate -> 2-Oxoglutarate + L-methionine | cytosol | 2.6.1.5, 2.6.1.57 | AK817_RS18120 | -
HMR_6515: 3-Mercaptopyruvate:Cyanide Sulfurtransferase | 3-mercaptopyruvate + Sulfite -> Pyruvate + thiosulfate(2-) | cytosol | 2.8.1.2 | AK817_RS19330 or WP_000951213.1 | -
SLBSL: 3-sulfolactate bisulfite-lyase | 3-Sulfolactate <-> H+ + Pyruvate + Sulfite | cytosol | - | WP_001237796.1 or AK817_RS25075 | -
MCLOR: 3-Mercaptolactate:NAD+ Oxidoreductase | 3-Mercaptolactate + NAD+ <-> H+ + 3-mercaptopyruvate + NADH | cytosol | 1.1.1.27 | AK817_RS10060 | -
MCPST: 3-Mercaptopyruvate Sulfurtransferase | hydrogen cyanide + 3-mercaptopyruvate -> H+ + Pyruvate + thiocyanate | cytosol | 2.8.1.2 | AK817_RS19330 or WP_000951213.1 | -
METB1: O-Acetyl-L-homoserine succinate-lyase (adding cysteine) | O-Acetyl-L-homoserine + L-cysteine -> Acetate + L-cystathionine + H+ | cytosol | 2.5.1.48 | 1240759.3.2381.peg | -
AMTH3A3CPT: S-adenosyl-L-methionine:S-adenosyl-L-methionine 3-amino-3-carboxypropyltransferase | 3 S-Adenosyl-L-methionine <-> 3 5-Methylthioadenosine + 4 H+ + Nicotianamine | cytosol | - | AK817_RS03340 | -
RE3009C | Phosphoadenosine phosphosulfate + Reduced thioredoxin -> 2 H+ + adenosine 3,5-bismonophosphate(4-) + Sulfite + Oxidized thioredoxin | cytosol | - | (AK817_RS05025 and unknown gene) or (WP_000526492.1 or WP_000213043.1) | -
SERATi: Serine acetyltransferase (EC 2.3.1.30) | Acetyl-CoA + L-serine -> O-Acetyl-L-serine + CoA | cytosol | 2.3.1.30 | 1240759.3.2016_1.peg or 1240759.3.3367_4.peg or 1240759.3.5091_1.peg | -
r0060: L-Serine Ammonia-Lyase Ec:4.3.1.17 | L-serine -> Ammonium + Pyruvate | cytosol | 4.3.1.17 | WP_000624298.1 or WP_000622115.1 or ((AK817_RS26185 or AK817_RS05205 or AK817_RS07380) and (AK817_RS07380 or AK817_RS05205 or AK817_RS26185)) | -